melibiose degradation in an organism or community that the file does not name
Subsystem of akk_GCF_018847155.1 (Zhangjyfree/fast-mic-manuscript), a genome-scale metabolic model of an organism or community that the file does not name. It holds 31 reactions and 4 genes.

- H2O + Galactosylglycerol -> Glycerol + Galactose in the cytosol. Galactosylglycerol galactohydrolase (EC 3.2.1.22), encoded by NZ_CP072024_1_1310 or NZ_CP072024_1_1594 or NZ_CP072024_1_1643 or NZ_CP072024_1_881.
- H2O + Galactinol -> Galactose + L-Inositol in the cytosol. 3-O-alpha-D-Galactosyl-1D-myo-inositol galactohydrolase (EC 3.2.1.22), encoded by NZ_CP072024_1_1310 or NZ_CP072024_1_1594 or NZ_CP072024_1_1643 or NZ_CP072024_1_881.
- H2O + Epimelibiose -> Galactose + D-Mannose in the cytosol. Epimelibiose galactohydrolase (EC 3.2.1.22), encoded by NZ_CP072024_1_1310 or NZ_CP072024_1_1594 or NZ_CP072024_1_1643 or NZ_CP072024_1_881.
- H2O + Melibiitol -> Galactose + Sorbitol in the cytosol. Melibiitol galactohydrolase (EC 3.2.1.22), encoded by NZ_CP072024_1_1310 or NZ_CP072024_1_1594 or NZ_CP072024_1_1643 or NZ_CP072024_1_881.
- H2O + D-Galactosyl-D-galactosyl-D-glucosyl-N-acylsphingosine -> Galactose + LacCer in the cytosol. D-Galactosyl-D-galactosyl-D-glucosyl-N-acylsphingosine (EC 3.2.1.22), encoded by NZ_CP072024_1_1310 or NZ_CP072024_1_1594 or NZ_CP072024_1_1643 or NZ_CP072024_1_881.
- H2O + Stachyose -> Galactose + Melitose in the cytosol. a-galactosidase (stachyose) (EC 3.2.1.22), encoded by NZ_CP072024_1_1310 or NZ_CP072024_1_1594 or NZ_CP072024_1_1643 or NZ_CP072024_1_881.
- H2O + Melitose -> Sucrose + Galactose in the cytosol. Raffinose galactohydrolase (EC 3.2.1.22), encoded by NZ_CP072024_1_1310 or NZ_CP072024_1_1594 or NZ_CP072024_1_1643 or NZ_CP072024_1_881.
- H2O + Melitose -> Sucrose + beta D-Galactose in the cytosol. Raffinose galactohydrolase (EC 3.2.1.22), encoded by NZ_CP072024_1_1310 or NZ_CP072024_1_1594 or NZ_CP072024_1_1643 or NZ_CP072024_1_881.
- H2O + Melitose -> Sucrose + alpha-D-Galactose in the cytosol. Raffinose galactohydrolase (EC 3.2.1.22), encoded by NZ_CP072024_1_1310 or NZ_CP072024_1_1594 or NZ_CP072024_1_1643 or NZ_CP072024_1_881.
- H2O + Digalactosylceramide <-> Galactose + Cerebroside in the cytosol. alpha-galactosidase, putative / melibiase, putative / alpha-D-galactoside galactohydrolase, putative (EC 3.2.1.22), encoded by NZ_CP072024_1_1310 or NZ_CP072024_1_1594 or NZ_CP072024_1_1643 or NZ_CP072024_1_881.
- H2O + DGDG <-> Galactose + MGDG in the cytosol. alpha-galactosidase, putative / melibiase, putative / alpha-D-galactoside galactohydrolase, putative (EC 3.2.1.22), encoded by NZ_CP072024_1_1310 or NZ_CP072024_1_1594 or NZ_CP072024_1_1643 or NZ_CP072024_1_881.
- H2O + Manninotriose -> Galactose + Melibiose in the cytosol. rxn03838 (EC 3.2.1.22), encoded by NZ_CP072024_1_1310 or NZ_CP072024_1_1594 or NZ_CP072024_1_1643 or NZ_CP072024_1_881.
- H2O + Melibiose -> D-Glucose + Galactose in the cytosol. melibiose galactohydrolase (EC 3.2.1.22), encoded by NZ_CP072024_1_1310 or NZ_CP072024_1_1594 or NZ_CP072024_1_1643 or NZ_CP072024_1_881.
- H2O + Melibiose -> beta-D-Glucose + alpha-D-Galactose in the cytosol. alpha-D-galactosidase (EC 3.2.1.22), encoded by NZ_CP072024_1_1310 or NZ_CP072024_1_1594 or NZ_CP072024_1_1643 or NZ_CP072024_1_881.
- H2O + Melibiose -> ALPHA-D-GLUCOSE + alpha-D-Galactose in the cytosol. melibiose galactohydrolase (EC 3.2.1.22), encoded by NZ_CP072024_1_1310 or NZ_CP072024_1_1594 or NZ_CP072024_1_1643 or NZ_CP072024_1_881.
- H2O + Digalactosylceramide -> Galactose + Cerebroside in the cytosol. Digalactosylceramide galactohydrolase (EC 3.2.1.22), encoded by NZ_CP072024_1_1310 or NZ_CP072024_1_1594 or NZ_CP072024_1_1643 or NZ_CP072024_1_881.
- H2O + DGDG -> Galactose + MGDG in the cytosol. Digalactosyl-diacylglycerol galactohydrolase (EC 3.2.1.22), encoded by NZ_CP072024_1_1310 or NZ_CP072024_1_1594 or NZ_CP072024_1_1643 or NZ_CP072024_1_881.
- H2O + Galactosylglycerol -> Glycerol + beta D-Galactose in the cytosol. Galactosylglycerol galactohydrolase (EC 3.2.1.22), encoded by NZ_CP072024_1_1310 or NZ_CP072024_1_1594 or NZ_CP072024_1_1643 or NZ_CP072024_1_881.
- H2O + Galactosylglycerol -> Glycerol + alpha-D-Galactose in the cytosol. Galactosylglycerol galactohydrolase (EC 3.2.1.22), encoded by NZ_CP072024_1_1310 or NZ_CP072024_1_1594 or NZ_CP072024_1_1643 or NZ_CP072024_1_881.
- H2O + Galactinol -> L-Inositol + beta D-Galactose in the cytosol. 1-alpha-D-Galactosyl-myo-inositol galactohydrolase (EC 3.2.1.22), encoded by NZ_CP072024_1_1310 or NZ_CP072024_1_1594 or NZ_CP072024_1_1643 or NZ_CP072024_1_881.
- H2O + Galactinol -> L-Inositol + alpha-D-Galactose in the cytosol. 1-alpha-D-Galactosyl-myo-inositol galactohydrolase (EC 3.2.1.22), encoded by NZ_CP072024_1_1310 or NZ_CP072024_1_1594 or NZ_CP072024_1_1643 or NZ_CP072024_1_881.
- H2O + Epimelibiose -> alpha-D-Galactose + ALPHA-D-MANNOSE in the cytosol. Epimelibiose galactohydrolase (EC 3.2.1.22), encoded by NZ_CP072024_1_1310 or NZ_CP072024_1_1594 or NZ_CP072024_1_1643 or NZ_CP072024_1_881.
- H2O + Melibiitol -> Sorbitol + beta D-Galactose in the cytosol. Melibiitol galactohydrolase (EC 3.2.1.22), encoded by NZ_CP072024_1_1310 or NZ_CP072024_1_1594 or NZ_CP072024_1_1643 or NZ_CP072024_1_881.
- H2O + Melibiitol -> Sorbitol + alpha-D-Galactose in the cytosol. Melibiitol galactohydrolase (EC 3.2.1.22), encoded by NZ_CP072024_1_1310 or NZ_CP072024_1_1594 or NZ_CP072024_1_1643 or NZ_CP072024_1_881.
- H2O + Stachyose -> Melitose + beta D-Galactose in the cytosol. R03634 (EC 3.2.1.22), encoded by NZ_CP072024_1_1310 or NZ_CP072024_1_1594 or NZ_CP072024_1_1643 or NZ_CP072024_1_881.
- H2O + Stachyose -> Melitose + alpha-D-Galactose in the cytosol. R03634 (EC 3.2.1.22), encoded by NZ_CP072024_1_1310 or NZ_CP072024_1_1594 or NZ_CP072024_1_1643 or NZ_CP072024_1_881.
- H2O + Digalactosylceramide -> beta D-Galactose + Cerebroside in the cytosol. Digalactosylceramide galactohydrolase (EC 3.2.1.22), encoded by NZ_CP072024_1_1310 or NZ_CP072024_1_1594 or NZ_CP072024_1_1643 or NZ_CP072024_1_881.
- H2O + Digalactosylceramide -> Cerebroside + alpha-D-Galactose in the cytosol. Digalactosylceramide galactohydrolase (EC 3.2.1.22), encoded by NZ_CP072024_1_1310 or NZ_CP072024_1_1594 or NZ_CP072024_1_1643 or NZ_CP072024_1_881.
- H2O + 2,3-Di-O-acyl-1-O-(6-O-alpha-D-galactosyl-beta-D-galactosyl)-D- glycerol -> beta D-Galactose + MGDG in the cytosol. Digalactosyl-diacylglycerol galactohydrolase (EC 3.2.1.22), encoded by NZ_CP072024_1_1310 or NZ_CP072024_1_1594 or NZ_CP072024_1_1643 or NZ_CP072024_1_881.
- H2O + 2,3-Di-O-acyl-1-O-(6-O-alpha-D-galactosyl-beta-D-galactosyl)-D- glycerol -> MGDG + alpha-D-Galactose in the cytosol. Digalactosyl-diacylglycerol galactohydrolase (EC 3.2.1.22), encoded by NZ_CP072024_1_1310 or NZ_CP072024_1_1594 or NZ_CP072024_1_1643 or NZ_CP072024_1_881.
- H2O + Manninotriose -> Melibiose + alpha-D-Galactose in the cytosol. R05549 (EC 3.2.1.22), encoded by NZ_CP072024_1_1310 or NZ_CP072024_1_1594 or NZ_CP072024_1_1643 or NZ_CP072024_1_881.

Genes: NZ_CP072024_1_1310, NZ_CP072024_1_1594, NZ_CP072024_1_1643, NZ_CP072024_1_881